One subsystem of Path2Models BMID000000142652, a genome-scale metabolic model of Helicobacter pylori (strain F16): 1 reaction and 1 gene.
The model assigns no subsystems; reactions are grouped by the KEGG pathway of their KEGG reaction, so a group may be only a fragment of its pathway. Arrows are two-way because the pipeline did not curate directions.

1. sedoheptulose-7-phosphate:D-glyceraldehyde-3-phosphate glycolaldehydetransferase, EC 2.2.1.-, 2.2.1.1
   sedoheptulose 7-phosphate(2-) + 1-deoxy-1-imino-D-erythrose 4-phosphate <=> 3-amino-3-deoxy-D-fructose 6-phosphate + D-ribose 5-phosphate  (intracellular)
   Genes: HPF16_0365

Subsystem: Biosynthesis of ansamycins